workspaceTestingODEs20thAug (franciscozorrilla/Chalmers-iGEM2018): Fatty acid transfer reactions
Organism: an organism or community that the file does not name
9 reactions.

- H2O + palmitoyl-CoA ⇌ CoA + palmitate in the peroxisome. HMR_0709 (EC 3.1.2.2, 3.1.2.22), no gene assigned.
- dodecanoyl-[ACP] + H2O ⇌ [ACP] + lauric acid in the cytosol. HMR_2172 (EC 3.1.2.14, 3.1.2.21), no gene assigned.
- [ACP] + acetyl-CoA ⇌ acetyl-[ACP] + CoA in the cytosol. HMR_2150 (EC 2.3.1.85), no gene assigned.
- [ACP] + malonyl-CoA ⇌ CoA + malonyl-[ACP] in the cytosol. HMR_2151 (EC 2.3.1.85, 2.3.1.39), no gene assigned.
- H2O + tetradecanoyl-[ACP] ⇌ [ACP] + myristic acid in the cytosol. HMR_2177 (EC 3.1.2.14, 3.1.2.21), no gene assigned.
- H2O + hexadecanoyl-[ACP] ⇌ [ACP] + palmitate in the cytosol. HMR_2182 (EC 3.1.2.14, 3.1.2.21), no gene assigned.
- H2O + tridecanoyl-[ACP] ⇌ [ACP] + tridecylic acid in the cytosol. HMR_2248 (EC 3.1.2.14, 3.1.2.21), no gene assigned.
- H2O + pentadecanoyl-[ACP] ⇌ [ACP] + pentadecylic acid in the cytosol. HMR_2253 (EC 3.1.2.14, 3.1.2.21), no gene assigned.
- H2O + heptadecanoyl-[ACP] ⇌ [ACP] + margaric acid in the cytosol. HMR_2258 (EC 3.1.2.14, 3.1.2.21), no gene assigned.